Pathway: Biosynthesis of nucleotide sugars - Micromonospora ureilytica DB10_83
KEGG pathway mue01250
Organism: Micromonospora ureilytica DB10_83 (Prokaryotes > Bacteria > Actinomycetota > Micromonosporales)
The steps and any description are KEGG's general ones. This genome's genes are matched to them by orthology.
Only part of this genome's gene assignments is listed here.
Class: Pathway map

[UDP-GlcNAc biosynthesis, prokaryotes, Fru-6P => UDP-GlcNAc (module M00909, complete in this genome)]
1) D-Fructose 6-phosphate => D-Glucosamine 6-phosphate. Reaction R00768.
2) D-Glucosamine 6-phosphate => alpha-D-Glucosamine 1-phosphate. Reaction R02060.
3) alpha-D-Glucosamine 1-phosphate => N-Acetyl-alpha-D-glucosamine 1-phosphate. Acetyl-CoA + alpha-D-Glucosamine 1-phosphate <=> CoA + N-Acetyl-alpha-D-glucosamine 1-phosphate (R05332, EC 2.3.1.157). Catalysed by bifunctional UDP-N-acetylglucosamine pyrophosphorylase / glucosamine-1-phosphate N-acetyltransferase: glmU (ACSTAZ_03710).
4) N-Acetyl-alpha-D-glucosamine 1-phosphate => UDP-N-acetyl-alpha-D-glucosamine. UTP + N-Acetyl-alpha-D-glucosamine 1-phosphate <=> Diphosphate + UDP-N-acetyl-alpha-D-glucosamine (R00416, EC 2.7.7.23). Catalysed by bifunctional UDP-N-acetylglucosamine pyrophosphorylase / glucosamine-1-phosphate N-acetyltransferase: glmU.

[Further reactions]
  alpha-D-Glucose 6-phosphate => D-Glucose 1-phosphate. D-Glucose 1-phosphate <=> alpha-D-Glucose 6-phosphate (R00959, EC 5.4.2.2). Catalysed by phosphoglucomutase: pgm (ACSTAZ_10185).

[Modules complete in this genome]
  UDP-GlcNAc biosynthesis, prokaryotes, Fru-6P => UDP-GlcNAc (M00909)
  UDP-MurNAc biosynthesis, Fru-6P => UDP-MurNAc (M00995)
